Achromobacter xylosoxidans GCA_001558755.2 (cristalzucsd/Achromobacter_xylosoxidans): Membrane Lipid Metabolism
Organism: Achromobacter xylosoxidans
43 reactions and 41 genes.
The model file names no subsystems; reactions are grouped by the subsystem or pathway that their identifiers have in BiGG, VMH, KEGG or MetaCyc, so a group may be only a fragment of its pathway.

- Stearoyl-CoA (n-C18:0CoA) + FAD ⇌ FADH2 + Trans-Octadec-2-enoyl-CoA in the cytoplasm. Acyl-CoA dehydrogenase (octadecanoyl-CoA), encoded by G_AMG39531__46__1 [AMG39531.1]. Rhea 40846, 47240; MetaNetX MNXR95317.
- (S)-3-Hydroxyoctadecanoyl-CoA ⇌ Trans-Octadec-2-enoyl-CoA + H2O in the cytoplasm. 3-hydroxyacyl-CoA dehydratase (3-hydroxyoctadecanoyl-CoA) (EC 4.2.1.134, 4.2.1.17), encoded by G_AMG37498__46__1 [AMG37498.1] or G_AMG37497__46__1 [AMG37497.1] or G_AMG37356__46__1 [AMG37356.1] or G_AMG37067__46__1 [AMG37067.1] or G_AMG37053__46__1 [AMG37053.1] or G_AMG40184__46__1 [AMG40184.1] or G_AMG35302__46__1 [AMG35302.1] or G_AMG34884__46__1 [AMG34884.1] or G_AMG40082__46__2 [AMG40082.2] or G_AMG40046__46__1 [AMG40046.1] or G_AMG39529__46__1 [AMG39529.1] or G_AMG39514__46__1 [AMG39514.1] or G_AMG39165__46__1 [AMG39165.1]. MetaNetX MNXR97893.
- Octadecenoyl-CoA (n-C18:1CoA) ⇌ Trans-Octadec-2-enoyl-CoA in the cytoplasm. 3-cis-2-trans-enoyl-CoA isomerase (EC 5.3.3.8), encoded by G_AMG39529__46__1 [AMG39529.1]. MetaNetX MNXR96942.
- Dodecanoyl-CoA (n-C12:0CoA) + FAD ⇌ FADH2 + Trans-Dodec-2-enoyl-CoA in the cytoplasm. Acyl-CoA dehydrogenase (dodecanoyl-CoA) (EC 1.3.99.3, 1.3.99.-, 1.3.3.6, 1.3.8.8, 1.3.8.7), encoded by G_AMG37055__46__1 [AMG37055.1] or G_AMG34882__46__1 [AMG34882.1]. Rhea 47298, 47296; KEGG R03857; MetaNetX MNXR95299.
- (S)-3-Hydroxydodecanoyl-CoA ⇌ H2O + Trans-Dodec-2-enoyl-CoA in the cytoplasm. 3-hydroxyacyl-CoA dehydratase (3-hydroxydodecanoyl-CoA) (EC 4.2.1.17, 4.2.1.74), encoded by G_AMG37498__46__1 [AMG37498.1] or G_AMG37497__46__1 [AMG37497.1] or G_AMG37356__46__1 [AMG37356.1] or G_AMG37067__46__1 [AMG37067.1] or G_AMG37053__46__1 [AMG37053.1] or G_AMG40184__46__1 [AMG40184.1] or G_AMG35302__46__1 [AMG35302.1] or G_AMG34884__46__1 [AMG34884.1] or G_AMG40082__46__2 [AMG40082.2] or G_AMG40046__46__1 [AMG40046.1] or G_AMG39529__46__1 [AMG39529.1] or G_AMG39514__46__1 [AMG39514.1] or G_AMG39165__46__1 [AMG39165.1]. Rhea 31078, 31075; KEGG R04170; MetaNetX MNXR97890.
- Octanoyl-CoA (n-C8:0CoA) + FAD ⇌ FADH2 + Trans-Oct-2-enoyl-CoA in the cytoplasm. Acyl-CoA dehydrogenase (octanoyl-CoA) (EC 1.3.99.3, 1.3.99.-, 1.3.3.6, 1.3.8.8, 1.3.8.7), encoded by G_AMG37055__46__1 [AMG37055.1] or G_AMG34882__46__1 [AMG34882.1]. Rhea 48182, 30945; KEGG R03777; MetaNetX MNXR95304.
- (S)-3-Hydroxyoctanoyl-CoA ⇌ H2O + Trans-Oct-2-enoyl-CoA in the cytoplasm. 3-hydroxyacyl-CoA dehydratase (3-hydroxyoctanoyl-CoA) (EC 4.2.1.17, 4.2.1.74), encoded by G_AMG37498__46__1 [AMG37498.1] or G_AMG37497__46__1 [AMG37497.1] or G_AMG37497__46__1 [AMG37497.1] or G_AMG37356__46__1 [AMG37356.1] or G_AMG37356__46__1 [AMG37356.1] or G_AMG37356__46__1 [AMG37356.1] or G_AMG40184__46__1 [AMG40184.1] or G_AMG40184__46__1 [AMG40184.1] or G_AMG34884__46__1 [AMG34884.1] or G_AMG40082__46__2 [AMG40082.2] or G_AMG40082__46__2 [AMG40082.2] or G_AMG39529__46__1 [AMG39529.1] or G_AMG39527__46__1 [AMG39527.1] or G_AMG39514__46__1 [AMG39514.1] or G_AMG39165__46__1 [AMG39165.1]. Rhea 31202, 31200; KEGG R04746; MetaNetX MNXR97888.
- Hexanoyl-CoA (n-C6:0CoA) + FAD ⇌ FADH2 + Trans-Hex-2-enoyl-CoA in the cytoplasm. Acyl-CoA dehydrogenase (hexanoyl-CoA) (EC 1.3.99.3), encoded by G_AMG39531__46__1 [AMG39531.1]. MetaNetX MNXR95303.
- (S)-3-Hydroxyhexanoyl-CoA ⇌ Trans-Hex-2-enoyl-CoA + H2O in the cytoplasm. 3-hydroxyacyl-CoA dehydratase (3-hydroxyhexanoyl-CoA) (EC 4.2.1.17, 4.2.1.74), encoded by G_AMG37498__46__1 [AMG37498.1] or G_AMG37497__46__1 [AMG37497.1] or G_AMG37497__46__1 [AMG37497.1] or G_AMG37356__46__1 [AMG37356.1] or G_AMG37356__46__1 [AMG37356.1] or G_AMG37356__46__1 [AMG37356.1] or G_AMG40184__46__1 [AMG40184.1] or G_AMG40184__46__1 [AMG40184.1] or G_AMG34884__46__1 [AMG34884.1] or G_AMG40082__46__2 [AMG40082.2] or G_AMG40082__46__2 [AMG40082.2] or G_AMG39529__46__1 [AMG39529.1] or G_AMG39527__46__1 [AMG39527.1] or G_AMG39514__46__1 [AMG39514.1] or G_AMG39165__46__1 [AMG39165.1]. Rhea 30548, 30547; KEGG R04749; MetaNetX MNXR97886.
- Decanoyl-CoA (n-C10:0CoA) + FAD ⇌ FADH2 + Trans-Dec-2-enoyl-CoA in the cytoplasm. Acyl-CoA dehydrogenase (decanoyl-CoA) (EC 1.3.99.3), encoded by G_AMG39531__46__1 [AMG39531.1]. MetaNetX MNXR95298.
- (S)-3-Hydroxydecanoyl-CoA ⇌ Trans-Dec-2-enoyl-CoA + H2O in the cytoplasm. 3-hydroxyacyl-CoA dehydratase (3-hydroxydecanoyl-CoA) (EC 4.2.1.17, 4.2.1.74), no gene assigned. Rhea 31193, 31191; KEGG R04744; MetaNetX MNXR97889.
- Tetradecanoyl-CoA (n-C14:0CoA) + FAD ⇌ FADH2 + Trans-Tetradec-2-enoyl-CoA in the cytoplasm. Acyl-CoA dehydrogenase (tetradecanoyl-CoA) (EC 1.3.99.3, 1.3.8.9, 1.3.99.-, 1.3.3.6, 1.3.8.8, 1.3.8.7), encoded by G_AMG37055__46__1 [AMG37055.1] or G_AMG34882__46__1 [AMG34882.1]. Rhea 28361, 28358; KEGG R03990; MetaNetX MNXR95300.
- (S)-3-Hydroxytetradecanoyl-CoA ⇌ H2O + Trans-Tetradec-2-enoyl-CoA in the cytoplasm. 3-hydroxyacyl-CoA dehydratase (3-hydroxytetradecanoyl-CoA) (EC 4.2.1.17, 4.2.1.74), no gene assigned. Rhea 31173, 31171; KEGG R04740; MetaNetX MNXR97891.
- Tetradecenoyl-CoA (n-C14:1CoA) ⇌ Trans-Tetradec-2-enoyl-CoA in the cytoplasm. 3-cis-2-trans-enoyl-CoA isomerase (EC 5.3.3.8), encoded by G_AMG39529__46__1 [AMG39529.1]. MetaNetX MNXR96940.
- H+ + 3-Oxooctadecanoyl-CoA + NADH ⇌ (S)-3-Hydroxyoctadecanoyl-CoA + NAD+ in the cytoplasm. 3-hydroxyacyl-CoA dehydrogenase (3-oxooctadecanoyl-CoA), peroxisomal (EC 1.1.1.35), encoded by G_AMG37493__46__1 [AMG37493.1] or G_AMG40186__46__1 [AMG40186.1] or G_AMG39527__46__1 [AMG39527.1] or G_AMG39263__46__1 [AMG39263.1]. MetaNetX MNXR100549.
- 3-Oxooctadecanoyl-CoA + CoA ⇌ Acetyl-CoA + Palmitoyl-CoA (n-C16:0CoA) in the cytoplasm. Acetyl-CoA acyltransferase (hexadecanoyl-CoA), (r), encoded by G_AMG39530__46__1 [AMG39530.1] or G_AMG39894__46__1 [AMG39894.1]. Rhea 35282, 35280; MetaNetX MNXR95204.
- Acetyl-CoA + ATP + Bicarbonate → H+ + ADP + Phosphate + Malonyl CoA in the cytoplasm. Acetyl-CoA carboxylase (EC 6.4.1.2), encoded by (G_AMG36705__46__1 [AMG36705.1] and G_AMG39487__46__1 [AMG39487.1]) or G_AMG37317__46__1 [AMG37317.1] or G_AMG37689__46__2 [AMG37689.2]. Rhea 11308, 11311; KEGG R00742; MetaNetX MNXR95219.
- Malonyl CoA + Acyl carrier protein ⇌ Malonyl-[acyl-carrier protein] + CoA in the cytoplasm. Malonyl-CoA-ACP transacylase (EC 2.3.1.85, 2.3.1.86, 2.3.1.0, 2.3.1.39, 2.3.1.-), encoded by G_AMG36691__46__1 [AMG36691.1]. KEGG R01626; MetaNetX MNXR101421.
- H+ + Acetyl-ACP + Malonyl-[acyl-carrier protein] → Acetoacetyl-ACP + CO2 + Acyl carrier protein in the cytoplasm. Beta-ketoacyl-ACP synthase (EC 2.3.1.180, 2.3.1.85, 2.3.1.86, 2.3.1.179, 2.3.1.-, 2.3.1.41), encoded by G_AMG36688__46__1 [AMG36688.1]. KEGG R04355; MetaNetX MNXR100912.
- Acetyl-CoA + Acyl carrier protein ⇌ Acetyl-ACP + CoA in the cytoplasm. Acetyl-CoA ACP transacylase (EC 2.3.1.180, 2.3.1.85, 2.3.1.86, 2.3.1.179, 2.3.1.-, 2.3.1.38, 2.3.1.41), encoded by G_AMG36688__46__1 [AMG36688.1] or G_AMG36692__46__1 [AMG36692.1] or G_AMG40194__46__1 [AMG40194.1]. KEGG R01624; MetaNetX MNXR95376.
- H+ + Malonyl-[acyl-carrier protein] → Acetyl-ACP + CO2 in the cytoplasm. Malonyl-ACP decarboxylase (EC 4.1.1.87), encoded by G_AMG36688__46__1 [AMG36688.1]. KEGG R09482; MetaNetX MNXR101327.
- H+ + Acetyl-CoA + Malonyl-[acyl-carrier protein] → Acetoacetyl-ACP + CoA + CO2 in the cytoplasm. Beta-ketoacyl-ACP synthase (2) (EC 2.3.1.180), encoded by G_AMG36692__46__1 [AMG36692.1]. KEGG R10707; MetaNetX MNXR100913.
- Acetyl-CoA + Tetradecanoyl-CoA (n-C14:0CoA) ⇌ 3-Oxohexadecanoyl-CoA + CoA in the cytoplasm. Acetyl-CoA C-acyltransferase (tetradecanoyl-CoA) (r) (EC 2.3.1.9, 2.3.1.16, 2.3.1.155), encoded by G_AUZ18142__46__1 [AUZ18142.1] or G_AMG35839__46__1 [AMG35839.1] or G_AMG34883__46__1 [AMG34883.1] or G_AMG40053__46__1 [AMG40053.1] or G_AMG39729__46__1 [AMG39729.1] or G_AMG39723__46__1 [AMG39723.1] or G_AMG39530__46__1 [AMG39530.1] or G_AMG39526__46__1 [AMG39526.1] or G_AMG39297__46__1 [AMG39297.1] or G_AMG39894__46__1 [AMG39894.1]. Rhea 18163, 18164; KEGG R03991; MetaNetX MNXR95203.
- 3-Oxohexadecanoyl-CoA + H+ + NADH ⇌ NAD+ + (S)-3-Hydroxyhexadecanoyl-CoA in the cytoplasm. 3-hydroxyacyl-CoA dehydrogenase (3-oxohexadecanoyl-CoA) (EC 1.1.1.35, 1.1.1.211), encoded by G_AMG37493__46__1 [AMG37493.1] or G_AMG40186__46__1 [AMG40186.1] or G_AMG34884__46__1 [AMG34884.1] or G_AMG34884__46__1 [AMG34884.1] or G_AMG39527__46__1 [AMG39527.1] or G_AMG39263__46__1 [AMG39263.1]. Rhea 31161, 31160; KEGG R04737; MetaNetX MNXR100548.
- (S)-3-Hydroxyhexadecanoyl-CoA ⇌ H2O + Trans-Hexadec-2-enoyl-CoA in the cytoplasm. 3-hydroxyacyl-CoA dehydratase (3-hydroxyhexadecanoyl-CoA) (EC 4.2.1.17, 4.2.1.74), encoded by G_AMG39529__46__1 [AMG39529.1]. Rhea 31163, 31166; KEGG R04738; MetaNetX MNXR97892.
- Palmitoyl-CoA (n-C16:0CoA) + FAD ⇌ FADH2 + Trans-Hexadec-2-enoyl-CoA in the cytoplasm. Acyl-CoA dehydrogenase (hexadecanoyl-CoA) (EC 1.3.99.3, 1.3.8.9, 1.3.99.-, 1.3.3.6, 1.3.8.8, 1.3.8.7), encoded by G_AMG37055__46__1 [AMG37055.1] or G_AMG34882__46__1 [AMG34882.1]. Rhea 43449, 30748; KEGG R01279; MetaNetX MNXR95301.
- Hexadecenoyl-CoA (n-C16:1CoA) ⇌ Trans-Hexadec-2-enoyl-CoA in the cytoplasm. 3-cis-2-trans-enoyl-CoA isomerase (EC 5.3.3.8), encoded by G_AMG39529__46__1 [AMG39529.1]. MetaNetX MNXR96941.
- Acetyl-CoA + Butanoyl-CoA ⇌ 3-Oxohexanoyl-CoA + CoA in the cytoplasm. Acetyl-CoA C-acyltransferase (butanoyl-CoA) (r) (EC 2.3.1.9, 2.3.1.16), encoded by G_AUZ18142__46__1 [AUZ18142.1] or G_AMG35839__46__1 [AMG35839.1] or G_AMG34883__46__1 [AMG34883.1] or G_AMG40053__46__1 [AMG40053.1] or G_AMG39729__46__1 [AMG39729.1] or G_AMG39723__46__1 [AMG39723.1] or G_AMG39530__46__1 [AMG39530.1] or G_AMG39526__46__1 [AMG39526.1] or G_AMG39297__46__1 [AMG39297.1] or G_AMG39894__46__1 [AMG39894.1]. Rhea 31114, 31113; KEGG R01177; MetaNetX MNXR95196.
- H+ + 3-Oxohexanoyl-CoA + NADH ⇌ NAD+ + (S)-3-Hydroxyhexanoyl-CoA in the cytoplasm. 3-hydroxyacyl-CoA dehydrogenase (3-oxohexanoyl-CoA) (EC 1.1.1.35, 1.1.1.211), encoded by G_AMG37493__46__1 [AMG37493.1] or G_AMG40186__46__1 [AMG40186.1] or G_AMG39527__46__1 [AMG39527.1] or G_AMG39263__46__1 [AMG39263.1]. Rhea 31145, 31144; KEGG R04748; MetaNetX MNXR100543.
- Acetyl-CoA + Hexanoyl-CoA (n-C6:0CoA) ⇌ 3-Oxooctanoyl-CoA + CoA in the cytoplasm. Acetyl-CoA C-acyltransferase (hexanoyl-CoA) (r) (EC 2.3.1.9), encoded by G_AMG39894__46__1 [AMG39894.1]. MetaNetX MNXR95197.
- H+ + 3-Oxooctanoyl-CoA + NADH ⇌ NAD+ + (S)-3-Hydroxyoctanoyl-CoA in the cytoplasm. 3-hydroxyacyl-CoA dehydrogenase (3-oxooctanoyl-CoA) (EC 1.1.1.35, 1.1.1.211), encoded by G_AMG37493__46__1 [AMG37493.1] or G_AMG40186__46__1 [AMG40186.1] or G_AMG34884__46__1 [AMG34884.1] or G_AMG39529__46__1 [AMG39529.1] or G_AMG39527__46__1 [AMG39527.1] or G_AMG39263__46__1 [AMG39263.1]. Rhea 31196, 31198; KEGG R04745; MetaNetX MNXR100544.
- Acetyl-CoA + Octanoyl-CoA (n-C8:0CoA) ⇌ 3-Oxodecanoyl-CoA + CoA in the cytoplasm. Acetyl-CoA C-acyltransferase (octanoyl-CoA) (r) (EC 2.3.1.9, 2.3.1.16), encoded by G_AUZ18142__46__1 [AUZ18142.1] or G_AMG35839__46__1 [AMG35839.1] or G_AMG34883__46__1 [AMG34883.1] or G_AMG40053__46__1 [AMG40053.1] or G_AMG39729__46__1 [AMG39729.1] or G_AMG39723__46__1 [AMG39723.1] or G_AMG39530__46__1 [AMG39530.1] or G_AMG39526__46__1 [AMG39526.1] or G_AMG39297__46__1 [AMG39297.1] or G_AMG39894__46__1 [AMG39894.1]. Rhea 31087, 31089; KEGG R03778; MetaNetX MNXR95198.
- H+ + 3-Oxodecanoyl-CoA + NADH ⇌ NAD+ + (S)-3-Hydroxydecanoyl-CoA in the cytoplasm. 3-hydroxyacyl-CoA dehydrogenase (3-oxodecanoyl-CoA) (EC 1.1.1.35, 1.1.1.211), encoded by G_AMG37493__46__1 [AMG37493.1] or G_AMG40186__46__1 [AMG40186.1] or G_AMG34884__46__1 [AMG34884.1] or G_AMG34884__46__1 [AMG34884.1] or G_AMG39527__46__1 [AMG39527.1] or G_AMG39263__46__1 [AMG39263.1]. Rhea 31190, 31187; KEGG R04743; MetaNetX MNXR100545.
- Acetyl-CoA + Decanoyl-CoA (n-C10:0CoA) ⇌ 3-Oxododecanoyl-CoA + CoA in the cytoplasm. Acetyl-CoA C-acyltransferase (decanoyl-CoA) (r) (EC 2.3.1.9), encoded by G_AMG39894__46__1 [AMG39894.1]. MetaNetX MNXR95199.
- H+ + 3-Oxododecanoyl-CoA + NADH ⇌ NAD+ + (S)-3-Hydroxydodecanoyl-CoA in the cytoplasm. 3-hydroxyacyl-CoA dehydrogenase (3-oxododecanoyl-CoA) (EC 1.1.1.35, 1.1.1.211), encoded by G_AMG37493__46__1 [AMG37493.1] or G_AMG40186__46__1 [AMG40186.1] or G_AMG34884__46__1 [AMG34884.1] or G_AMG34884__46__1 [AMG34884.1] or G_AMG39527__46__1 [AMG39527.1] or G_AMG39263__46__1 [AMG39263.1]. Rhea 31182, 31181; KEGG R04741; MetaNetX MNXR100546.
- Acetyl-CoA + Dodecanoyl-CoA (n-C12:0CoA) ⇌ 3-Oxotetradecanoyl-CoA + CoA in the cytoplasm. Acetyl-CoA C-acyltransferase (dodecanoyl-CoA) (r) (EC 2.3.1.9, 2.3.1.16), encoded by G_AUZ18142__46__1 [AUZ18142.1] or G_AMG35839__46__1 [AMG35839.1] or G_AMG34883__46__1 [AMG34883.1] or G_AMG40053__46__1 [AMG40053.1] or G_AMG39729__46__1 [AMG39729.1] or G_AMG39723__46__1 [AMG39723.1] or G_AMG39530__46__1 [AMG39530.1] or G_AMG39526__46__1 [AMG39526.1] or G_AMG39297__46__1 [AMG39297.1] or G_AMG39894__46__1 [AMG39894.1]. Rhea 31093, 31094; KEGG R03858; MetaNetX MNXR95201.
- H+ + 3-Oxotetradecanoyl-CoA + NADH ⇌ NAD+ + (S)-3-Hydroxytetradecanoyl-CoA in the cytoplasm. 3-hydroxyacyl-CoA dehydrogenase (3-oxotetradecanoyl-CoA) (EC 1.1.1.35, 1.1.1.211), encoded by G_AMG37493__46__1 [AMG37493.1] or G_AMG40186__46__1 [AMG40186.1] or G_AMG34884__46__1 [AMG34884.1] or G_AMG34884__46__1 [AMG34884.1] or G_AMG39527__46__1 [AMG39527.1] or G_AMG39263__46__1 [AMG39263.1]. Rhea 31169, 31167; KEGG R04739; MetaNetX MNXR100547.
- 2 Acetyl-CoA ⇌ Acetoacetyl-CoA + CoA in the cytoplasm. Acetyl-CoA C-acetyltransferase (EC 2.3.1.9), encoded by G_AMG39894__46__1 [AMG39894.1]. Rhea 21038, 21037; KEGG R00238; MetaNetX MNXR95194.
- H+ + Acetoacetyl-CoA + NADH ⇌ (S)-3-Hydroxybutanoyl-CoA + NAD+ in the cytoplasm. 3-hydroxyacyl-CoA dehydrogenase (acetoacetyl-CoA) (EC 1.1.1.35), encoded by G_AMG37493__46__1 [AMG37493.1] or G_AMG40186__46__1 [AMG40186.1] or G_AMG39527__46__1 [AMG39527.1] or G_AMG39263__46__1 [AMG39263.1] or G_AMG34884__46__1 [AMG34884.1] or G_AMG39881__46__1 [AMG39881.1] or G_AMG39529__46__1 [AMG39529.1]. Rhea 30801, 30802; KEGG R01975; MetaNetX MNXR100541.
- (S)-3-Hydroxybutanoyl-CoA ⇌ H2O + Crotonoyl-CoA in the cytoplasm. 3-hydroxyacyl-CoA dehydratase (3-hydroxybutanoyl-CoA) (EC 4.2.1.150, 4.2.1.17, 4.2.1.55), encoded by G_AMG37498__46__1 [AMG37498.1] or G_AMG37497__46__1 [AMG37497.1] or G_AMG37497__46__1 [AMG37497.1] or G_AMG37356__46__1 [AMG37356.1] or G_AMG37356__46__1 [AMG37356.1] or G_AMG37356__46__1 [AMG37356.1] or G_AMG40184__46__1 [AMG40184.1] or G_AMG40184__46__1 [AMG40184.1] or G_AMG34884__46__1 [AMG34884.1] or G_AMG40082__46__2 [AMG40082.2] or G_AMG40082__46__2 [AMG40082.2] or G_AMG39529__46__1 [AMG39529.1] or G_AMG39527__46__1 [AMG39527.1] or G_AMG39514__46__1 [AMG39514.1] or G_AMG39165__46__1 [AMG39165.1]. Rhea 26559, 26558; KEGG R03026; MetaNetX MNXR97883.
- FADH2 + Crotonoyl-CoA → Butanoyl-CoA + FAD in the cytoplasm. Acyl-CoA dehydrogenase (butanoyl-CoA), encoded by G_AMG35512__46__1 [AMG35512.1].
- Butanoyl-CoA + FAD → FADH2 + Crotonoyl-CoA in the cytoplasm. Acyl-CoA dehydrogenase (butanoyl-CoA) (EC 1.3.99.3, 1.3.8.1, 1.3.99.-, 1.3.3.6, 1.3.8.7), encoded by G_AMG35512__46__1 [AMG35512.1]. Rhea 24006, 30733; KEGG R01175; MetaNetX MNXR95302.
- Acetyl-CoA + Oxalate ⇌ Acetate + Oxalyl-CoA in the cytoplasm. Acetyl-CoA:oxalate CoA-transferase, encoded by G_AUZ18122__46__1 [AUZ18122.1].